# Sulfur metabolism - Brucella melitensis M28
KEGG pathway bmz00920
Organism: Brucella melitensis M28 (Prokaryotes > Bacteria > Alphaproteobacteria > Brucella)
The steps and any description are KEGG's general ones. This genome's genes are matched to them by orthology.
Only part of this genome's gene assignments is listed here.
Class: Metabolism > Energy metabolism

Assimilatory sulfate reduction, sulfate => H2S (module M00176, complete in this genome)
(1) Sulfate <=> Adenylyl sulfate. ATP + Sulfate <=> Diphosphate + Adenylyl sulfate (R00529, EC 2.7.7.4). Catalysed by bifunctional enzyme CysN/CysC: cysN (BM28_A0205); sulfate adenylyltransferase subunit 2: BM28_A0204.
(2) Adenylyl sulfate => 3'-Phosphoadenylyl sulfate. ATP + Adenylyl sulfate <=> ADP + 3'-Phosphoadenylyl sulfate (R00509, EC 2.7.1.25). Catalysed by bifunctional enzyme CysN/CysC: cysN.
(3) 3'-Phosphoadenylyl sulfate => Sulfite. Thioredoxin + 3'-Phosphoadenylyl sulfate <=> Thioredoxin disulfide + Sulfite + Adenosine 3',5'-bisphosphate (R02021, EC 1.8.4.8). Catalysed by phosphoadenosine phosphosulfate reductase: cysH (BM28_A0195).
(4) Sulfite <=> Hydrogen sulfide. Reaction R00858 or R00859.

Cysteine biosynthesis, serine => cysteine (module M00021, complete in this genome)
(1) L-Serine => O-Acetyl-L-serine. L-Serine + Acetyl-CoA <=> O-Acetyl-L-serine + CoA (R00586, EC 2.3.1.30). Catalysed by serine O-acetyltransferase: cysE (BM28_A1272).
(2) O-Acetyl-L-serine + Hydrogen sulfide => L-Cysteine. O-Acetyl-L-serine + Hydrogen sulfide <=> L-Cysteine + Acetate (R00897, EC 2.5.1.47). Catalysed by cysteine synthase: BM28_A1063.

Further reactions
* 3-(Methylthio)propanoyl-CoA => 3-(Methylthio)acryloyl-CoA. 3-(Methylthio)propanoyl-CoA + Acceptor <=> 3-(Methylthio)acryloyl-CoA + Reduced acceptor (R11130, EC 1.3.99.41). Catalysed by 3-(methylsulfanyl)propanoyl-CoA dehydrogenase: BM28_B0763.
* 3'-Phosphoadenylyl sulfate => Adenylyl sulfate. 3'-Phosphoadenylyl sulfate + H2O <=> Adenylyl sulfate + Orthophosphate (R00508, EC 3.1.3.7). Catalysed by 3'(2'), 5'-bisphosphate nucleotidase: cysQ (BM28_A0206).
* O-Succinyl-L-homoserine + Hydrogen sulfide => Succinate + L-Homocysteine. O-Succinyl-L-homoserine + Hydrogen sulfide <=> L-Homocysteine + Succinate (R01288, EC 2.5.1.-). Catalysed by O-succinylhomoserine sulfhydrylase: BM28_A0336.
* Thiosulfate => Sulfite. Thiosulfate + Cyanide ion <=> Sulfite + Thiocyanate (R01931, EC 2.8.1.1). Catalysed by thiosulfate/3-mercaptopyruvate sulfurtransferase: BM28_A1065.
* L-Homoserine => O-Succinyl-L-homoserine. Succinyl-CoA + L-Homoserine <=> CoA + O-Succinyl-L-homoserine (R01777, EC 2.3.1.46). Catalysed by homoserine O-succinyltransferase/O-acetyltransferase: metA (BM28_B0463).

Other genes on the map
* cysA (BM28_A0118): sulfate/thiosulfate transport system ATP-binding protein [K02045; EC 7.3.2.3]
* BM28_A1343: Binding-protein-dependent transport systems inner membrane component [K02046]
* cysW-1 (BM28_A0117): sulfate/thiosulfate transport system permease protein [K02047]
* cysW (BM28_A1342): sulfate/thiosulfate transport system permease protein [K02047]

Modules complete in this genome
* Cysteine biosynthesis, serine => cysteine (M00021)
* Assimilatory sulfate reduction, sulfate => H2S (M00176)
